34105.52 (emmamglass/PATHGENN): Propanoate metabolism
Organism: Streptobacillus moniliformis
4 reactions and 5 genes.
The model file names no subsystems; reactions are grouped by the subsystem or pathway that their identifiers have in BiGG, VMH, KEGG or MetaCyc, so a group may be only a fragment of its pathway.
The model names genes by KEGG entries, such as smf:Smon_0985. These are probably homologs, not this organism's own genes.

reaction | equation | compartment | EC | gene rule | PMID
2-Hydroxybutyrate:NAD+ oxidoreductase | 2-Hydroxybutyrate + NAD <=> 2-Oxobutyrate + NADH + H+ | cytosol | 1.1.1.27 | smf:Smon_0985 | -
2-Oxobutanoate formate lyase | CoA + 2-Oxobutyrate <=> Formate + Propionyl-CoA | cytosol | 2.3.1.-, 2.3.1.54 | smf:Smon_1058 | -
PTAALT-RXN | Propionyl-CoA + Phosphate <=> CoA + Propionyl phosphate | cytosol | 2.3.1.-, 2.3.1.222, 2.3.1.8 | smf:Smon_0076 | -
ATP:propanoate phosphotransferase | Propionate + ATP <=> Propionyl phosphate + ADP | cytosol | 2.7.2.1, 2.7.2.15 | smf:Smon_0077 or smf:Smon_0797 | -